Starch and sucrose metabolism in Eubacterium sp. CAG:38
Subsystem of 1262889.0 (lanl/friendlyNets), a genome-scale metabolic model of Eubacterium sp. CAG:38. It holds 8 reactions and 9 genes.
The model file names no subsystems; reactions are grouped by the subsystem or pathway that their identifiers have in BiGG, VMH, KEGG or MetaCyc, so a group may be only a fragment of its pathway.

1. Maltose:phosphate 1-beta-D-glucosyltransferase (rxn01132_c0), EC 2.4.1.8
   Phosphate + Maltose <-> beta-D-Glucose 1-phosphate + D-Glucose  (cytosol)
   Genes: CDE36503.1 or CDE35276.1

2. Amylomaltase (maltotetraose) (rxn08127_c0), EC 2.4.1.25, 2.4.1.8, 3.2.1.20
   Maltose + Maltotetraose <-> D-Glucose + Maltopentaose  (cytosol)
   Genes: CDE37197.1

3. Amylomaltase (maltopentaose) (rxn08128_c0), EC 2.4.1.25, 2.4.1.8, 3.2.1.20
   Maltose + Maltopentaose <-> Maltohexaose + D-Glucose  (cytosol)
   Genes: CDE37197.1

4. Amylomaltase (maltotriose) (rxn08126_c0), EC 2.4.1.25, 2.4.1.8, 3.2.1.20
   Amylotriose + Maltose <-> D-Glucose + Maltotetraose  (cytosol)
   Genes: CDE37197.1

5. cellobiose:phosphate alpha-D-glucosyltransferase (rxn00698_c0), EC 2.4.1.20
   Phosphate + CELB <-> D-Glucose + Glucose-1-phosphate  (cytosol)
   Genes: CDE35937.1

6. ATP:alpha-D-glucose-1-phosphate adenylyltransferase (rxn00695_c0), EC 2.7.7.27
   ATP + Glucose-1-phosphate -> ADPglucose + PPi  (cytosol)
   Genes: CDE36013.1 and CDE36014.1

7. CTP:alpha-D-glucose-1-phosphate cytidylyltransferase (rxn00702_c0), EC 2.7.7.33
   CTP + Glucose-1-phosphate -> PPi + CDP-glucose  (cytosol)
   Genes: CDE36163.1

8. cellobiose glucohydrolase (rxn00222_c0), EC 3.2.1.21, 3.2.1.74
   CELB + H2O -> 2 D-Glucose  (cytosol)
   Genes: CDE35938.1 or CDE37245.1